1778.48 (emmamglass/ProbioticsAndWomensHealth): Glutathione metabolism
Organism: Mycobacterium gordonae
13 reactions and 18 genes.
The model file names no subsystems; reactions are grouped by the subsystem or pathway that their identifiers have in BiGG, VMH, KEGG or MetaCyc, so a group may be only a fragment of its pathway.
Identifiers like mhad:B586_05195 are KEGG genes, often of other species, which seem to stand in for this genome's matching genes.

reaction | equation | compartment | EC | gene rule | PMID
rxn11997_c: (5-Glutamyl)-peptide:amino-acid 5-glutamyltransferase | R-S-Glutathione + H2O ⇌ R-S-Cysteinylglycine + L-Glutamate | cytosol | 2.3.2.2 | mhad:B586_05195 or amd:AMED_0106 | -
rxn27893_c: Gamma-Glutamylcysteine Synthetase | ATP + L-Glutamate + L-Cysteine → gamma-Glutamylcysteine + ADP + Phosphate + H+ | cytosol | 6.3.2.2 | fal:FRAAL4489 or mao:MAP4_4038 or mkn:MKAN_13335 or myo:OEM_33720 or req:REQ_04660 or actn:L083_6429 or pfla:Pflav_054300 | -
rxn01981_c: (5-L-Glutamyl)-L-amino-acid 5-glutamyltransferase (cyclizing) | gamma-Glutamylcysteine → 5-Oxoproline + L-Cysteine | cytosol | 2.3.2.4 | mey:TM49_01910 | -
rxn32991_c: L-cysteinylglycine dipeptidase | Cys-Gly + H2O ⇌ Glycine + L-Cysteine | cytosol | 3.4.11.1, 3.4.11.2, 3.4.11.23 | mxa:MXAN_0644 or mfj:MFLOJ_01050 or mcz:BN45_50850 | -
rxn31689_c: Cytosol Aminopeptidase | R-S-Cysteinylglycine + H2O ⇌ R-S-Alanine + Glycine | cytosol | 3.4.11.1, 3.4.11.2, 3.4.11.23 | mxa:MXAN_0644 or mfj:MFLOJ_01050 or mcz:BN45_50850 | -
rxn06472_c: (5-L-Glutamyl)-L-amino-acid 5-glutamyltransferase (cyclizing) | (5-L-Glutamyl)-L-amino acid ⇌ L-Amino acid + 5-Oxoproline | cytosol | 2.3.2.4 | mey:TM49_01910 | -
rxn05952_c: Glutathione:L-Amino-Acid 5-Glutamyltransferase | GSH + L-Amino acid ⇌ (5-L-Glutamyl)-L-amino acid + Cys-Gly | cytosol | 2.3.2.2 | mhad:B586_05195 or amd:AMED_0106 | -
rxn33431_c: Glutathione Gamma-Glutamylaminopeptidase | H2O + GSH ⇌ L-Glutamate + Cys-Gly | cytosol | 2.3.2.2, 3.4.19.13 | mhad:B586_05195 or amd:AMED_0106 | -
rxn33806_c: Isocitrate Dehydrogenase (Nadp+) | NADP + Isocitrate → NADPH + CO2 + 2-Oxoglutarate | cytosol | 1.1.1.42 | mav:MAV_4313 | -
rxn33349_c: GLUTATHIONE PEROXIDASE 6 | H2O2 + 2 GSH → 2 H2O + Oxidized glutathione | cytosol | 1.11.1.9 | mfj:MFLOJ_20770 or bro:BRAD285_3977 | -
rxn32133_c: Glutathione Reductase (Nadph) | NADPH + H+ + Oxidized glutathione ⇌ NADP + 2 GSH | cytosol | 1.6.4.2, 1.8.1.7 | mzh:Mzhil_1631 | -
rxn01403_c: gamma-L-Glutamyl-L-cysteinyl-glycine:spermidine ligase (ADP-forming) | Spermidine + ATP + GSH → Glutathionylspermidine + ADP + Phosphate + H+ | cytosol | 6.3.1.8, 6.3.1.9 | hav:AT03_19415 | -
rxn01404_c: gamma-L-Glutamyl-L-cysteinyl-glycine:spermidine amidase | H2O + Glutathionylspermidine ⇌ GSH + Spermidine | cytosol | 3.5.1.-, 3.5.1.78 | hav:AT03_19415 | -